One subsystem of AGORA2 Bacillus atrophaeus BACI051 N, a genome-scale metabolic model of Bacillus atrophaeus BACI051 N, version 2.01: 5 reactions and 10 genes.

- Dimethylallyl diphosphate + Isopentenyl diphosphate → Geranyl diphosphate + Diphosphate in the cytosol. Dimethylallyltranstransferase (EC 2.5.1.1), encoded by unknown gene and BAC51N_RS16420 and unknown genes. Rhea 22411; KEGG R01658; MetaNetX MNXR97512.
- Geranyl diphosphate + Isopentenyl diphosphate → Farnesyl diphosphate + Diphosphate in the cytosol. Geranyltranstransferase (EC 2.5.1.10), encoded by (BAC51N_RS16420 and unknown genes or BAC51N_RS16420. Rhea 19364; KEGG R02003; MetaNetX MNXR99634.
- Farnesyl diphosphate + Isopentenyl diphosphate → 2-trans,6-trans,10-trans-geranylgeranyl diphosphate(3-) + Diphosphate in the cytosol. Farnesyltranstransferase (EC 2.5.1.29), encoded by (WP_004429757.1 or BAC51N_RS18885) or BAC51N_RS18875 or (WP_003327661.1 or BAC51N_RS02875). MetaNetX MNXR55435.
- Farnesyl diphosphate + Isopentenyl diphosphate → Diphosphate + trans,trans,cis-Geranylgeranyl diphosphate in the cytosol. Farnesyltranstransferase (Trans, Trans, Cis-Geranylgeranyl Diphosphate-Generating) (EC 2.5.1.-), encoded by BAC51N_RS01770. MetaNetX MNXR99666.
- H+ + NADH + O2 + squalene → (S)-2,3-epoxysqualene + H2O + NAD+ in the cytosol. Squalene epoxidase (nad[c]), encoded by WP_004429530.1 or WP_003325790.1 or WP_003325798.1. MetaNetX MNXR4898.

Genes: BAC51N_RS16420, WP_004429757.1, BAC51N_RS18885, BAC51N_RS18875, WP_003327661.1, BAC51N_RS02875, BAC51N_RS01770, WP_004429530.1, WP_003325790.1, WP_003325798.1

Subsystem: Cholesterol metabolism